One subsystem of 1496.2546.PATRIC.KEGGprot.bhi (csbl/cdifficile_diet_interactions), a genome-scale metabolic model of an organism or community that the file does not name: 3 reactions and 6 genes.
The model file names no subsystems; reactions are grouped by the subsystem or pathway that their identifiers have in BiGG, VMH, KEGG or MetaCyc, so a group may be only a fragment of its pathway.
Gene identifiers with a prefix, such as pdc:CDIF630_02124, appear to be sequence matches in KEGG and can belong to other species.

reaction | equation | compartment | EC | gene rule | PMID
Acetyl-Coa:Phosphate Acetyltransferase | Phosphate + Acetyl-CoA <=> Acetylphosphate + CoA | cytosol | 2.3.1.8 | pdc:CDIF630_02124 or rtg:NCTC13098_06494 or cdc:CD196_2524 | -
Acetate Kinase (Ec:2.7.2.1) | ATP + Acetate <=> ADP + Acetylphosphate | cytosol | 2.7.2.1, 2.7.2.15 | cdf:CD630_11750 | -
(5-L-Glutamyl)-Peptide:Taurine 5-Glutamyltransferase | Taurine + (5-L-Glutamyl)-peptide <=> 5-Glutamyl-taurine + Peptide | cytosol | 2.3.2.2 | hpaz:K756_11830 or cdf:CD630_15340 | -

Subsystem: Taurine and hypotaurine metabolism